A KEGG organism pathway
Organism: Geobacillus zalihae (Prokaryotes > Bacteria > Bacilli > Geobacillus) (part 6 of 8)
Derived from the reference map by orthology, which does not show that the pathway is active here.

## Further reactions
  [Lipoyl-carrier protein E2]-N6-octanoyl-L-lysine <=> Enzyme N6-(dihydrolipoyl)lysine. [Lipoyl-carrier protein E2]-N6-octanoyl-L-lysine + [Fe-S] cluster scaffold protein carrying a [4Fe-4S]2+ cluster + 2 S-Adenosyl-L-methionine + 2 Reduced [2Fe-2S] ferredoxin + 8 H+ <=> Enzyme N6-(dihydrolipoyl)lysine + [Fe-S] cluster scaffold protein + 2 Hydrogen sulfide + 4 Fe2+ + 2 L-Methionine + 2 5'-Deoxyadenosine + 2 Oxidized [2Fe-2S] ferredoxin (R12423, EC 2.8.1.8). Catalysed by lipoyl synthase: lipA.
  2,5-Dioxopentanoate <=> 2-Oxoglutarate. 2,5-Dioxopentanoate + NADP+ + H2O <=> 2-Oxoglutarate + NADPH + H+ (R00264, EC 1.2.1.3). Catalysed by aldehyde dehydrogenase (NAD+): IC807_03410, IC807_06170.
  alpha-D-Glucose 6-phosphate <=> D-Glucose 1-phosphate. D-Glucose 1-phosphate <=> alpha-D-Glucose 6-phosphate (R00959, EC 5.4.2.2). Catalysed by phosphoglucomutase: IC807_16390; phosphomannomutase / phosphoglucomutase: IC807_15510.
  Fe-coproporphyrin III <=> Heme. Fe-coproporphyrin III + 2 S-Adenosyl-L-methionine <=> Heme + 2 CO2 + 2 5'-Deoxyadenosine + 2 L-Methionine (R12002, EC 1.3.98.6). Catalysed by AdoMet-dependent heme synthase: IC807_17480.
  L-Arogenate <=> L-Phenylalanine. L-Arogenate <=> L-Phenylalanine + H2O + CO2 (R00691, EC 4.2.1.51). Catalysed by prephenate dehydratase: pheA.
  L-Glutamate 5-semialdehyde <=> L-Glutamate. L-Glutamate 5-semialdehyde + NADP+ + H2O <=> L-Glutamate + NADPH + H+ (R13148, EC 1.2.1.88). Catalysed by 1-pyrroline-5-carboxylate dehydrogenase: pruA (IC807_14480).
  Nitrate <=> Nitrite. Nitrate + Hydroquinone <=> Nitrite + Quinone + H2O (R09497, EC 1.7.5.1). Catalysed by nitrate reductase / nitrite oxidoreductase, alpha subunit: IC807_05295; nitrate reductase / nitrite oxidoreductase, beta subunit: narH; nitrate reductase gamma subunit: narI.
  Hexadecanoic acid <=> Palmitoyl-CoA. ATP + Hexadecanoic acid + CoA <=> AMP + Palmitoyl-CoA + Diphosphate (R01280, EC 6.2.1.3). Catalysed by long-chain-fatty-acid---CoA ligase: IC807_00820, IC807_06790, IC807_09615, IC807_10095, IC807_16890.
  Ubiquinone + NADH + H+ => Ubiquinol + NAD+. Ubiquinone + NADH + H+ + 4 H+ <=> Ubiquinol + NAD+ + 4 H+ (R11945, EC 7.1.1.2). Catalysed by NADH-quinone oxidoreductase subunit H: nuoH (IC807_12795); NADH-quinone oxidoreductase subunit I: nuoI (IC807_12790); NADH-quinone oxidoreductase subunit J: IC807_12785; NADH-quinone oxidoreductase subunit K: nuoK (IC807_12780); NADH-quinone oxidoreductase subunit L: nuoL (IC807_12775); NADH-quinone oxidoreductase subunit M: IC807_12770; NADH-quinone oxidoreductase subunit N: nuoN (IC807_12765).
  D-Ribose 5-phosphate <=> 5-Phospho-alpha-D-ribose 1-diphosphate. ATP + D-Ribose 5-phosphate <=> AMP + 5-Phospho-alpha-D-ribose 1-diphosphate (R01049, EC 2.7.6.1). Catalysed by ribose-phosphate pyrophosphokinase: IC807_13750.
  D-Ribose 5-phosphate + D-Glyceraldehyde 3-phosphate + L-Glutamine <=> Pyridoxal phosphate. D-Ribose 5-phosphate + D-Glyceraldehyde 3-phosphate + L-Glutamine <=> Pyridoxal phosphate + L-Glutamate + 3 H2O + Orthophosphate (R10089, EC 4.3.3.6). Catalysed by pyridoxal 5'-phosphate synthase pdxS subunit: pdxS (IC807_13560); pyridoxal 5'-phosphate synthase pdxT subunit: pdxT (IC807_13565).
  2-Oxoadipate <=> Glutaryl-CoA. 2-Oxoadipate + CoA + NAD+ <=> Glutaryl-CoA + CO2 + NADH + H+ (R01933, EC 1.2.1.-). Catalysed by dihydrolipoyl dehydrogenase: lpdA; 2-oxoglutarate dehydrogenase E2 component (dihydrolipoamide succinyltransferase): odhB.
  Malonyl-[acyl-carrier protein] + Hexadecanoyl-[acp] <=> 3-Oxostearoyl-[acp]. Hexadecanoyl-[acp] + Malonyl-[acyl-carrier protein] <=> 3-Oxostearoyl-[acp] + Acyl-carrier protein + CO2 (R07762, EC 2.3.1.179). Catalysed by 3-oxoacyl-[acyl-carrier-protein] synthase II: fabF.
  3-Oxostearoyl-[acp] <=> (3R)-3-Hydroxyoctadecanoyl-[acyl-carrier protein]. 3-Oxostearoyl-[acp] + NADPH + H+ <=> (3R)-3-Hydroxyoctadecanoyl-[acyl-carrier protein] + NADP+ (R07763, EC 1.1.1.100). Catalysed by 3-oxoacyl-[acyl-carrier protein] reductase: IC807_00800, fabG, IC807_02050, IC807_04340, IC807_09980, IC807_10075.
  (3R)-3-Hydroxyoctadecanoyl-[acyl-carrier protein] <=> (2E)-Octadecenoyl-[acp]. (3R)-3-Hydroxyoctadecanoyl-[acyl-carrier protein] <=> (2E)-Octadecenoyl-[acp] + H2O (R07764, EC 2.3.1.-, 4.2.1.-). Catalysed by 3-hydroxyacyl-[acyl-carrier-protein] dehydratase: fabZ.
  (2E)-Octadecenoyl-[acp] <=> Octadecanoyl-[acyl-carrier protein]. (2E)-Octadecenoyl-[acp] + NADH + H+ <=> Octadecanoyl-[acyl-carrier protein] + NAD+ (R07765, EC 1.3.1.9). Catalysed by enoyl-[acyl-carrier protein] reductase I: fabI.
  Retinol <=> Retinal. Retinol + NAD+ <=> Retinal + NADH + H+ (R02124, EC 1.1.1.1). Catalysed by S-(hydroxymethyl)glutathione dehydrogenase / alcohol dehydrogenase: IC807_10055.
  CoA <=> Acyl-carrier protein. CoA + Apo-[acyl-carrier protein] <=> Adenosine 3',5'-bisphosphate + Acyl-carrier protein (R01625, EC 2.7.8.7). Catalysed by holo-[acyl-carrier protein] synthase: IC807_14715.
  Acetoacetyl-CoA <=> Acetoacetate. ATP + Acetoacetate + CoA <=> AMP + Diphosphate + Acetoacetyl-CoA (R01357, EC 6.2.1.16). Catalysed by acetoacetyl-CoA synthetase: IC807_03260.
  Acetoacetyl-CoA <=> (S)-3-Hydroxybutanoyl-CoA. (S)-3-Hydroxybutanoyl-CoA + NADP+ <=> Acetoacetyl-CoA + NADPH + H+ (R01976, EC 1.1.1.157). Catalysed by 3-hydroxybutyryl-CoA dehydrogenase: IC807_02215, IC807_03270, IC807_06165, IC807_13010.
  Propanoyl-CoA <=> Propanoyl phosphate. Propanoyl-CoA + Orthophosphate <=> Propanoyl phosphate + CoA (R00921, EC 2.3.1.8). Catalysed by phosphate acetyltransferase: pta; putative phosphotransacetylase: IC807_00560.
  Propanoyl-CoA <=> 2-Methylacetoacetyl-CoA. Propanoyl-CoA + Acetyl-CoA <=> CoA + 2-Methylacetoacetyl-CoA (R00927, EC 2.3.1.16). Catalysed by acetyl-CoA acyltransferase: IC807_02220, IC807_10070, IC807_11190.
  Propanoyl-CoA <=> Enzyme N6-(S-propyldihydrolipoyl)lysine. Propanoyl-CoA + Enzyme N6-(dihydrolipoyl)lysine <=> CoA + Enzyme N6-(S-propyldihydrolipoyl)lysine (R10998, EC 2.3.1.168). Catalysed by 2-oxoisovalerate dehydrogenase E2 component (dihydrolipoyl transacylase): IC807_08030.
  L-Glutamate <=> L-Glutamine. L-Glutamine + H2O <=> L-Glutamate + Ammonia (R00256, EC 3.5.1.2, 6.3.5.5). Catalysed by glutaminase: glsA (IC807_06725); carbamoyl-phosphate synthase large subunit: carB, IC807_17610; carbamoyl-phosphate synthase small subunit: carA, IC807_17605; phosphoribosylformylglycinamidine synthase subunit PurQ / glutaminase: purQ.
  2-Oxoglutaramate <=> 2-Oxoglutarate. 2-Oxoglutaramate + H2O <=> 2-Oxoglutarate + Ammonia (R00269, EC 3.5.1.3). Catalysed by omega-amidase: IC807_00520.
  L-Glutamate <=> D-Glutamate (R00260, EC 5.1.1.3). Catalysed by glutamate racemase: racE (IC807_09475).
  2-Oxoglutarate <=> L-Glutamate. 2 L-Glutamate + NADP+ <=> L-Glutamine + 2-Oxoglutarate + NADPH + H+ (R00114, EC 1.4.1.13). Catalysed by glutamate synthase (NADPH) large chain: gltB; glutamate synthase (NADPH) small chain: IC807_03020.
  L-Glutamate <=> (S)-1-Pyrroline-5-carboxylate. (S)-1-Pyrroline-5-carboxylate + NAD+ + 2 H2O <=> L-Glutamate + NADH + H+ (R00707, EC 1.2.1.88). Catalysed by 1-pyrroline-5-carboxylate dehydrogenase: pruA.
  2-Oxoglutarate <=> L-Glutamate. L-Glutamate + NAD+ + H2O <=> 2-Oxoglutarate + Ammonia + NADH + H+ (R00243, EC 1.4.1.2). Catalysed by glutamate dehydrogenase: IC807_07330, IC807_14490.
  (4R)-4-Hydroxy-2-oxoglutarate <=> L-erythro-4-Hydroxyglutamate. L-erythro-4-Hydroxyglutamate + 2-Oxoglutarate <=> (4R)-4-Hydroxy-2-oxoglutarate + L-Glutamate (R05052, EC 2.6.1.1). Catalysed by aspartate aminotransferase: IC807_07020.
  L-erythro-4-Hydroxyglutamate <=> L-1-Pyrroline-3-hydroxy-5-carboxylate. L-1-Pyrroline-3-hydroxy-5-carboxylate + NAD+ + 2 H2O <=> L-erythro-4-Hydroxyglutamate + NADH + H+ (R04444, EC 1.2.1.88). Catalysed by 1-pyrroline-5-carboxylate dehydrogenase: pruA.
  L-erythro-4-Hydroxyglutamate <=> L-1-Pyrroline-3-hydroxy-5-carboxylate. L-1-Pyrroline-3-hydroxy-5-carboxylate + NADP+ + 2 H2O <=> L-erythro-4-Hydroxyglutamate + NADPH + H+ (R04445, EC 1.2.1.88). Catalysed by 1-pyrroline-5-carboxylate dehydrogenase: pruA.
  L-erythro-4-Hydroxyglutamate <=> L-4-Hydroxyglutamate semialdehyde. L-erythro-4-Hydroxyglutamate + NADH + H+ <=> L-4-Hydroxyglutamate semialdehyde + NAD+ + H2O (R05051, EC 1.2.1.88). Catalysed by 1-pyrroline-5-carboxylate dehydrogenase: pruA.
  (4R)-4-Hydroxy-2-oxoglutarate <=> L-erythro-4-Hydroxyglutamate. D-Aspartate + (4R)-4-Hydroxy-2-oxoglutarate <=> Oxaloacetate + L-erythro-4-Hydroxyglutamate (R05053, EC 2.6.1.21). Catalysed by D-alanine transaminase: dat (IC807_16910).
  Glyoxylate <=> Glycolate. Glycolate + Acceptor <=> Glyoxylate + Reduced acceptor (R00476, EC 1.1.99.14). Catalysed by glycolate dehydrogenase FAD-linked subunit: IC807_03710, glcD; glycolate dehydrogenase FAD-binding subunit: IC807_03700; glycolate dehydrogenase iron-sulfur subunit: IC807_03705, IC807_15680.
  Pyridoxine <=> Pyridoxine phosphate. ATP + Pyridoxine <=> ADP + Pyridoxine phosphate (R01909, EC 2.7.1.35). Catalysed by pyridoxine kinase: pdxK (IC807_13240).
  Hydroxypyruvate <=> 2-Hydroxy-3-oxopropanoate (R01394, EC 5.3.1.22). Catalysed by hydroxypyruvate isomerase: hyi (IC807_03690).
  Acetate <=> Acetyl adenylate. ATP + Acetate <=> Diphosphate + Acetyl adenylate (R00316, EC 6.2.1.1). Catalysed by acetyl-CoA synthetase: IC807_10010, IC807_10150, acsA.
  Acetyl adenylate <=> Acetyl-CoA. Acetyl adenylate + CoA <=> AMP + Acetyl-CoA (R00236, EC 6.2.1.1). Catalysed by acetyl-CoA synthetase: IC807_10010, IC807_10150, acsA.
  Acetaldehyde <=> Acetate. Acetaldehyde + NAD+ + H2O <=> Acetate + NADH + H+ (R00710, EC 1.2.1.3). Catalysed by aldehyde dehydrogenase (NAD+): IC807_03410, IC807_06170.
  Acetaldehyde <=> Acetate. Acetaldehyde + NADP+ + H2O <=> Acetate + NADPH + H+ (R00711, EC 1.2.1.-). Catalysed by aldehyde dehydrogenase: IC807_12060.
  Pyruvate <=> (R)-Lactate. (R)-Lactate + 2 Ferricytochrome c <=> Pyruvate + 2 Ferrocytochrome c + 2 H+ (R00197, EC 1.1.2.4). Catalysed by D-lactate dehydrogenase (cytochrome): IC807_12180.
  Acetyl phosphate <=> Acetate. Acetyl phosphate + H2O <=> Acetate + Orthophosphate (R00317, EC 3.6.1.7). Catalysed by acylphosphatase: IC807_15735.
  Pyruvate <=> (S)-Lactate. (S)-Lactate + NAD+ <=> Pyruvate + NADH + H+ (R00703, EC 1.1.1.27). Catalysed by L-lactate dehydrogenase: IC807_16140.
  Pyruvate <=> L-Cysteine. L-Cysteine + H2O <=> Hydrogen sulfide + Pyruvate + Ammonia (R00782, EC 4.4.1.1, 4.4.1.13). Catalysed by cysteine-S-conjugate beta-lyase: metC; cysteine-S-conjugate beta-lyase: IC807_10820; cystathionine gamma-lyase / homocysteine desulfhydrase: IC807_08840.
  L-Cystine <=> Thiocysteine. L-Cystine + H2O <=> Pyruvate + Ammonia + Thiocysteine (R02408, EC 4.4.1.1, 4.4.1.13). Catalysed by cysteine-S-conjugate beta-lyase: metC; cysteine-S-conjugate beta-lyase: IC807_10820; cystathionine gamma-lyase / homocysteine desulfhydrase: IC807_08840.
  L-Cysteate <=> 3-Sulfopyruvate. L-Cysteate + 2-Oxoglutarate <=> 3-Sulfopyruvate + L-Glutamate (R02433, EC 2.6.1.1). Catalysed by aspartate aminotransferase: IC807_07020.
  Pyruvate <=> D-Alanine. D-Alanine + 2-Oxoglutarate <=> Pyruvate + D-Glutamate (R01148, EC 2.6.1.21). Catalysed by D-alanine transaminase: dat.
  D-Alanine <=> D-Alanyl-D-alanine. ATP + 2 D-Alanine <=> ADP + Orthophosphate + D-Alanyl-D-alanine (R01150, EC 6.3.2.4). Catalysed by D-alanine-D-alanine ligase: IC807_14690.
  Pyruvate <=> D-Alanine. D-Amino acid + Pyruvate <=> 2-Oxo acid + D-Alanine (R01344, EC 2.6.1.21). Catalysed by D-alanine transaminase: dat.
  Pyruvate <=> Mercaptopyruvate. Mercaptopyruvate + Thioredoxin <=> Hydrogen sulfide + Pyruvate + Thioredoxin disulfide (R03105, EC 2.8.1.2). Catalysed by thiosulfate/3-mercaptopyruvate sulfurtransferase: IC807_03830.
  3-Sulfinylpyruvate <=> 3-Sulfino-L-alanine. 3-Sulfino-L-alanine + 2-Oxoglutarate <=> 3-Sulfinylpyruvate + L-Glutamate (R02619, EC 2.6.1.1). Catalysed by aspartate aminotransferase: IC807_07020.
  L-Cysteine + [Enzyme]-cysteine <=> [Enzyme]-S-sulfanylcysteine. [Enzyme]-cysteine + L-Cysteine <=> [Enzyme]-S-sulfanylcysteine + L-Alanine (R07460, EC 2.8.1.7). Catalysed by cysteine desulfurase: IC807_08960, IC807_09150, IC807_10165.
  Taurine <=> Sulfoacetaldehyde. Taurine + Pyruvate <=> Sulfoacetaldehyde + L-Alanine (R05652, EC 2.6.1.77). Catalysed by taurine-pyruvate aminotransferase: IC807_02995.
  Mercaptopyruvate <=> L-Cysteine. L-Cysteine + 2-Oxoglutarate <=> Mercaptopyruvate + Glutamate (R00896, EC 2.6.1.1). Catalysed by aspartate aminotransferase: IC807_07020.
  Phosphoenolpyruvate <=> Pyruvate. Nucleoside triphosphate + Pyruvate <=> NDP + Phosphoenolpyruvate (R02320, EC 2.7.1.40). Catalysed by pyruvate kinase: pyk, IC807_11245.
  Oxaloacetate <=> L-Aspartate. L-Aspartate + H2O + Oxygen <=> Oxaloacetate + Ammonia + Hydrogen peroxide (R00357, EC 1.4.3.16, 1.4.3.2). Catalysed by L-aspartate oxidase: nadB; L-amino-acid oxidase: IC807_15060.
  L-Threonine O-3-phosphate <=> D-1-Aminopropan-2-ol O-phosphate. L-Threonine O-3-phosphate <=> D-1-Aminopropan-2-ol O-phosphate + CO2 (R06530, EC 4.1.1.81). Catalysed by threonine-phosphate decarboxylase: IC807_07455.
  Glyoxylate <=> Glycolate. Glycolate + NAD+ <=> Glyoxylate + NADH + H+ (R00717, EC 1.1.1.26). Catalysed by glyoxylate reductase: IC807_10970.
  2-Oxoglutarate <=> Succinyl-CoA. 2-Oxoglutarate + CoA + NAD+ <=> Succinyl-CoA + CO2 + NADH + H+ (R08549, EC 1.2.1.105). Catalysed by 2-oxoglutarate dehydrogenase E1 component: IC807_00785; dihydrolipoyl dehydrogenase: lpdA; 2-oxoglutarate dehydrogenase E2 component (dihydrolipoamide succinyltransferase): odhB.
  D-Glutamate <=> D-Glutamine. D-Glutamine + H2O <=> D-Glutamate + Ammonia (R01579, EC 3.5.1.2). Catalysed by glutaminase: glsA; phosphoribosylformylglycinamidine synthase subunit PurQ / glutaminase: purQ.
  2-Methylpropanoyl-CoA <=> 2-Methylprop-2-enoyl-CoA. 2-Methylpropanoyl-CoA + Acceptor <=> 2-Methylprop-2-enoyl-CoA + Reduced acceptor (R02661, EC 1.3.8.1, 1.3.8.7). Catalysed by butyryl-CoA dehydrogenase: IC807_13000; acyl-CoA dehydrogenase: IC807_00810, IC807_02200, IC807_04335, IC807_10085.
  2-Methylprop-2-enoyl-CoA <=> (S)-3-Hydroxyisobutyryl-CoA. 2-Methylprop-2-enoyl-CoA + H2O <=> (S)-3-Hydroxyisobutyryl-CoA (R04224, EC 4.2.1.17). Catalysed by enoyl-CoA hydratase: IC807_06180.
  (S)-3-Hydroxyisobutyrate <=> (S)-Methylmalonate semialdehyde. (S)-3-Hydroxyisobutyrate + NAD+ <=> (S)-Methylmalonate semialdehyde + NADH + H+ (R05066, EC 1.1.1.31). Catalysed by 3-hydroxyisobutyrate dehydrogenase: IC807_03695.
  (S)-Methylmalonate semialdehyde <=> Propanoyl-CoA. (S)-Methylmalonate semialdehyde + CoA + NAD+ <=> Propanoyl-CoA + CO2 + NADH + H+ (R00935, EC 1.2.1.27). Catalysed by malonate-semialdehyde dehydrogenase (acetylating) / methylmalonate-semialdehyde dehydrogenase: IC807_05970.
  (S)-Methylmalonate semialdehyde <=> Methylmalonate. (S)-Methylmalonate semialdehyde + NAD+ + H2O <=> Methylmalonate + NADH + H+ (R03869, EC 1.2.1.3). Catalysed by aldehyde dehydrogenase (NAD+): IC807_03410, IC807_06170.
  2-Methylpropanoyl-CoA <=> [Dihydrolipoyllysine-residue (2-methylpropanoyl)transferase] S-(2-methylpropanoyl)dihydrolipoyllysine. 2-Methylpropanoyl-CoA + Enzyme N6-(dihydrolipoyl)lysine <=> CoA + [Dihydrolipoyllysine-residue (2-methylpropanoyl)transferase] S-(2-methylpropanoyl)dihydrolipoyllysine (R02662, EC 2.3.1.168). Catalysed by 2-oxoisovalerate dehydrogenase E2 component (dihydrolipoyl transacylase): IC807_08030.
  D-Phenylalanine <=> Phenylpyruvate. D-Phenylalanine + 2-Oxoglutarate <=> Phenylpyruvate + D-Glutamate (R01582, EC 2.6.1.21). Catalysed by D-alanine transaminase: dat.
  L-Phenylalanine <=> Phenylpyruvate. L-Phenylalanine + H2O + NAD+ <=> Phenylpyruvate + Ammonia + NADH + H+ (R00688, EC 1.4.1.20). Catalysed by phenylalanine dehydrogenase: IC807_06150.
  L-Phenylalanine <=> Phenylpyruvate. L-Phenylalanine + H2O + Oxygen <=> Phenylpyruvate + Ammonia + Hydrogen peroxide (R00689, EC 1.4.3.2). Catalysed by L-amino-acid oxidase: IC807_15060.
  2,5-Dihydroxybenzoate <=> Maleylpyruvate. 2,5-Dihydroxybenzoate + Oxygen <=> Maleylpyruvate (R02656, EC 1.13.11.4). Catalysed by gentisate 1,2-dioxygenase: IC807_03305, IC807_03450.
  L-Phenylalanine <=> 2-Phenylacetamide. L-Phenylalanine + Oxygen <=> 2-Phenylacetamide + CO2 (R00698, EC 1.11.1.21). Catalysed by catalase-peroxidase: katG (IC807_04555).
  L-Tyrosine <=> 3-(4-Hydroxyphenyl)pyruvate. L-Tyrosine + H2O + NAD+ <=> 3-(4-Hydroxyphenyl)pyruvate + Ammonia + NADH + H+ (R09830, EC 1.4.1.20). Catalysed by phenylalanine dehydrogenase: IC807_06150.
  4-Hydroxyphenylacetate <=> 3,4-Dihydroxyphenylacetate. 4-Hydroxyphenylacetate + Oxygen + NADH + H+ <=> 3,4-Dihydroxyphenylacetate + NAD+ + H2O (R02698, EC 1.14.14.9). Catalysed by 4-hydroxyphenylacetate 3-monooxygenase: hpaB (IC807_06805), hpaB (IC807_11295).
  4-Coumaryl alcohol <=> p-Hydroxyphenyl lignin (R04007, EC 1.11.1.21). Catalysed by catalase-peroxidase: katG.
  Coniferyl alcohol <=> Guaiacyl lignin (R02596, EC 1.11.1.21). Catalysed by catalase-peroxidase: katG.
  Sinapyl alcohol <=> Syringyl lignin (R03919, EC 1.11.1.21). Catalysed by catalase-peroxidase: katG.
  Itaconate <=> Itaconyl-CoA. ATP + Itaconate + CoA <=> ADP + Orthophosphate + Itaconyl-CoA (R02404, EC 6.2.1.5). Catalysed by succinyl-CoA synthetase alpha subunit: sucD; succinyl-CoA synthetase beta subunit: sucC.
  Glycerone phosphate <=> Methylglyoxal. Glycerone phosphate <=> Methylglyoxal + Orthophosphate (R01016, EC 4.2.3.3). Catalysed by methylglyoxal synthase: IC807_07075.
  D-Ribulose 5-phosphate <=> D-Ribulose. ATP + D-Ribulose <=> ADP + D-Ribulose 5-phosphate (R01526, EC 2.7.1.16). Catalysed by L-ribulokinase: IC807_05755.
  GTP <=> Guanosine 3'-diphosphate 5'-triphosphate. ATP + GTP <=> AMP + Guanosine 3'-diphosphate 5'-triphosphate (R00429, EC 2.7.6.5). Catalysed by GTP diphosphokinase / guanosine-3',5'-bis(diphosphate) 3'-diphosphatase: IC807_09035; GTP pyrophosphokinase: IC807_00050, IC807_17770.
  Guanosine 3',5'-bis(diphosphate) <=> GDP. Guanosine 3',5'-bis(diphosphate) + H2O <=> GDP + Diphosphate (R00336, EC 3.1.7.2). Catalysed by GTP diphosphokinase / guanosine-3',5'-bis(diphosphate) 3'-diphosphatase: IC807_09035.
  GDP <=> GTP. GTP + Pyruvate <=> GDP + Phosphoenolpyruvate (R00430, EC 2.7.1.40). Catalysed by pyruvate kinase: pyk, IC807_11245.
  Guanine <=> GMP. GMP + Diphosphate <=> Guanine + 5-Phospho-alpha-D-ribose 1-diphosphate (R01229, EC 2.4.2.8). Catalysed by hypoxanthine phosphoribosyltransferase: hpt (IC807_13845).
  Xanthine <=> Xanthosine 5'-phosphate. Xanthosine 5'-phosphate + Diphosphate <=> Xanthine + 5-Phospho-alpha-D-ribose 1-diphosphate (R02142, EC 2.4.2.8). Catalysed by hypoxanthine phosphoribosyltransferase: hpt.
  Xanthosine 5'-phosphate <=> Xanthosine. Xanthosine 5'-phosphate + H2O <=> Xanthosine + Orthophosphate (R02719, EC 3.1.3.5). Catalysed by 5'-nucleotidase: IC807_04980.
  Xanthosine <=> Xanthine. Xanthosine + Orthophosphate <=> Xanthine + alpha-D-Ribose 1-phosphate (R02297, EC 2.4.2.1). Catalysed by purine-nucleoside phosphorylase: IC807_07675; purine-nucleoside phosphorylase: deoD.
  dGTP <=> dGMP. dGTP + H2O <=> dGMP + Diphosphate (R01855, EC 3.6.1.-). Catalysed by XTP/dITP diphosphohydrolase: IC807_09460.
  Deoxyguanosine <=> dGMP. dGMP + H2O <=> Deoxyguanosine + Orthophosphate (R01968, EC 3.1.3.5). Catalysed by 5'-nucleotidase: IC807_04980.
  Deoxyguanosine <=> Guanine. Deoxyguanosine + Orthophosphate <=> Guanine + 2-Deoxy-D-ribose 1-phosphate (R01969, EC 2.4.2.1). Catalysed by purine-nucleoside phosphorylase: IC807_07675; purine-nucleoside phosphorylase: deoD.
  Dihydrofolate <=> Folate. Dihydrofolate + NAD+ <=> Folate + NADH + H+ (R02235, EC 1.5.1.3). Catalysed by dihydrofolate reductase: IC807_05035.
  Folate <=> Tetrahydrofolate. Tetrahydrofolate + 2 NAD+ <=> Folate + 2 NADH + 2 H+ (R00937, EC 1.5.1.3). Catalysed by dihydrofolate reductase: IC807_05035.
  Tetrahydrofolate <=> 10-Formyltetrahydrofolate. 10-Formyltetrahydrofolate + H2O <=> Formate + Tetrahydrofolate (R00944, EC 3.5.1.10). Catalysed by formyltetrahydrofolate deformylase: purU (IC807_04780).
  Folinic acid <=> 5,10-Methenyltetrahydrofolate. ATP + Folinic acid + H+ <=> ADP + Orthophosphate + 5,10-Methenyltetrahydrofolate (R02301, EC 6.3.3.2). Catalysed by 5-formyltetrahydrofolate cyclo-ligase: IC807_08405.
  Tetrahydrofolate <=> 10-Formyltetrahydrofolate. L-Methionyl-tRNA + 10-Formyltetrahydrofolate <=> Tetrahydrofolate + N-Formylmethionyl-tRNA (R03940, EC 2.1.2.9). Catalysed by methionyl-tRNA formyltransferase: fmt (IC807_01465).
  Tetrahydrofolate <=> 5,10-Methenyltetrahydrofolate. 5'-Phosphoribosylglycinamide + 5,10-Methenyltetrahydrofolate + H2O <=> 5'-Phosphoribosyl-N-formylglycinamide + Tetrahydrofolate (R04326, EC 2.1.2.2). Catalysed by phosphoribosylglycinamide formyltransferase 1: purN.
  Folate <=> Tetrahydrofolate. Tetrahydrofolate + 2 NADP+ <=> Folate + 2 NADPH + 2 H+ (R00940, EC 1.5.1.3). Catalysed by dihydrofolate reductase: IC807_05035.
  Dihydrofolate <=> Folate. Dihydrofolate + NADP+ <=> Folate + NADPH + H+ (R02236, EC 1.5.1.3). Catalysed by dihydrofolate reductase: IC807_05035.
  L-Methionine <=> 4-Methylthio-2-oxobutanoic acid. L-Methionine + H2O + Oxygen <=> 4-Methylthio-2-oxobutanoic acid + Ammonia + Hydrogen peroxide (R00648, EC 1.4.3.2). Catalysed by L-amino-acid oxidase: IC807_15060.
  L-Methionine <=> Methanethiol. O-Acetyl-L-homoserine + Methanethiol <=> L-Methionine + Acetate (R00651, EC 2.5.1.49). Catalysed by O-acetylhomoserine (thiol)-lyase: IC807_15095.
  Thiosulfate <=> Sulfite. Thiosulfate + Cyanide ion <=> Sulfite + Thiocyanate (R01931, EC 2.8.1.1). Catalysed by thiosulfate/3-mercaptopyruvate sulfurtransferase: IC807_03830.
  P1,P4-Bis(5'-adenosyl)tetraphosphate <=> ADP. P1,P4-Bis(5'-adenosyl)tetraphosphate + H2O <=> 2 ADP (R00125, EC 3.6.1.41). Catalysed by bis(5'-nucleosyl)-tetraphosphatase (symmetrical): yqeK (IC807_08750).
  Adenosine <=> Adenine. Adenosine + Orthophosphate <=> Adenine + alpha-D-Ribose 1-phosphate (R01561, EC 2.4.2.1). Catalysed by purine-nucleoside phosphorylase: IC807_07675; purine-nucleoside phosphorylase: deoD; purine-nucleoside/S-methyl-5'-thioadenosine phosphorylase / adenosine deaminase: pgeF.
  AMP <=> Adenine. AMP + Diphosphate <=> Adenine + 5-Phospho-alpha-D-ribose 1-diphosphate (R00190, EC 2.4.2.7). Catalysed by adenine phosphoribosyltransferase: IC807_09040.
  dATP <=> dADP. dATP + Pyruvate <=> dADP + Phosphoenolpyruvate (R01138, EC 2.7.1.40). Catalysed by pyruvate kinase: pyk, IC807_11245.
  dADP <=> dAMP. ATP + dAMP <=> ADP + dADP (R01547, EC 2.7.4.3). Catalysed by adenylate kinase: IC807_14235.
  dAMP <=> Deoxyadenosine. dAMP + H2O <=> Deoxyadenosine + Orthophosphate (R02088, EC 3.1.3.5). Catalysed by 5'-nucleotidase: IC807_04980.
  Deoxyadenosine <=> Adenine. Deoxyadenosine + Orthophosphate <=> Adenine + 2-Deoxy-D-ribose 1-phosphate (R02557, EC 2.4.2.1). Catalysed by purine-nucleoside phosphorylase: IC807_07675; purine-nucleoside phosphorylase: deoD.
  Methanesulfonic acid <=> Sulfite. Methanesulfonic acid + Reduced FMN + Oxygen <=> FMN + Sulfite + H2O + Formaldehyde (R10206, EC 1.14.14.34, 1.14.14.5). Catalysed by FMN reductase: ssuE (IC807_09565), ssuE (IC807_12090); alkanesulfonate monooxygenase: ssuD (IC807_09560), IC807_12105.
  L-Methionine <=> L-Methionine S-oxide. L-Methionine + Thioredoxin disulfide + H2O <=> L-Methionine S-oxide + Thioredoxin (R02025, EC 1.8.4.14). Catalysed by L-methionine (R)-S-oxide reductase: IC807_10180.
  Cob(I)yrinate a,c diamide <=> Adenosyl cobyrinate a,c diamide. Cob(I)yrinate a,c diamide + ATP <=> Adenosyl cobyrinate a,c diamide + Triphosphate (R05220, EC 2.5.1.17). Catalysed by cob(I)alamin adenosyltransferase: IC807_07430; cob(I)alamin adenosyltransferase: cobO.
  1-(5'-Phosphoribosyl)-5-amino-4-imidazolecarboxamide <=> 5-Amino-4-imidazolecarboxyamide. 1-(5'-Phosphoribosyl)-5-amino-4-imidazolecarboxamide + Diphosphate <=> 5-Amino-4-imidazolecarboxyamide + 5-Phospho-alpha-D-ribose 1-diphosphate (R04378, EC 2.4.2.7). Catalysed by adenine phosphoribosyltransferase: IC807_09040.
  Hypoxanthine <=> Adenine. Adenine + H2O <=> Hypoxanthine + Ammonia (R01244, EC 3.5.4.2). Catalysed by adenine deaminase: ade (IC807_06480), IC807_15020.
  Hypoxanthine <=> Deoxyinosine. Deoxyinosine + Orthophosphate <=> Hypoxanthine + 2-Deoxy-D-ribose 1-phosphate (R02748, EC 2.4.2.1). Catalysed by purine-nucleoside phosphorylase: IC807_07675; purine-nucleoside phosphorylase: deoD.
  IMP <=> Hypoxanthine. IMP + Diphosphate <=> Hypoxanthine + 5-Phospho-alpha-D-ribose 1-diphosphate (R01132, EC 2.4.2.8). Catalysed by hypoxanthine phosphoribosyltransferase: hpt.
  Dimethylallyl diphosphate <=> tRNA containing 6-isopentenyladenosine. Dimethylallyl diphosphate + tRNA adenine <=> Diphosphate + tRNA containing 6-isopentenyladenosine (R01122, EC 2.5.1.75). Catalysed by tRNA dimethylallyltransferase: miaA (IC807_02175).
  3-Methyl-2-oxobutanoic acid <=> L-Valine. L-Valine + H2O + NAD+ <=> 3-Methyl-2-oxobutanoic acid + Ammonia + NADH + H+ (R01434, EC 1.4.1.9). Catalysed by leucine dehydrogenase: IC807_08055.
  3-Methyl-2-oxobutanoic acid <=> [Dihydrolipoyllysine-residue (2-methylpropanoyl)transferase] S-(2-methylpropanoyl)dihydrolipoyllysine. 3-Methyl-2-oxobutanoic acid + Enzyme N6-(lipoyl)lysine <=> [Dihydrolipoyllysine-residue (2-methylpropanoyl)transferase] S-(2-methylpropanoyl)dihydrolipoyllysine + CO2 (R01701, EC 1.2.4.4). Catalysed by 2-oxoisovalerate dehydrogenase E1 component subunit alpha: IC807_08040; 2-oxoisovalerate dehydrogenase E1 component subunit beta: IC807_06145, IC807_08035.
  2-Oxobutanoate <=> 2-(alpha-Hydroxypropyl)thiamine diphosphate. 2-Oxobutanoate + Thiamin diphosphate <=> 2-(alpha-Hydroxypropyl)thiamine diphosphate + CO2 (R10996, EC 1.2.4.4). Catalysed by 2-oxoisovalerate dehydrogenase E1 component subunit alpha: IC807_08040; 2-oxoisovalerate dehydrogenase E1 component subunit beta: IC807_06145, IC807_08035.
  2-(alpha-Hydroxypropyl)thiamine diphosphate <=> Enzyme N6-(S-propyldihydrolipoyl)lysine. 2-(alpha-Hydroxypropyl)thiamine diphosphate + Enzyme N6-(lipoyl)lysine <=> Enzyme N6-(S-propyldihydrolipoyl)lysine + Thiamin diphosphate (R10997, EC 1.2.4.4). Catalysed by 2-oxoisovalerate dehydrogenase E1 component subunit alpha: IC807_08040; 2-oxoisovalerate dehydrogenase E1 component subunit beta: IC807_06145, IC807_08035.
  (S)-3-Methyl-2-oxopentanoic acid <=> L-Isoleucine. L-Isoleucine + NAD+ + H2O <=> (S)-3-Methyl-2-oxopentanoic acid + Ammonia + NADH + H+ (R02196, EC 1.4.1.9). Catalysed by leucine dehydrogenase: IC807_08055.
  (S)-3-Methyl-2-oxopentanoic acid <=> [Dihydrolipoyllysine-residue (2-methylpropanoyl)transferase] S-(2-methylbutanoyl)dihydrolipoyllysine. (S)-3-Methyl-2-oxopentanoic acid + Enzyme N6-(lipoyl)lysine <=> [Dihydrolipoyllysine-residue (2-methylpropanoyl)transferase] S-(2-methylbutanoyl)dihydrolipoyllysine + CO2 (R04225, EC 1.2.4.4). Catalysed by 2-oxoisovalerate dehydrogenase E1 component subunit alpha: IC807_08040; 2-oxoisovalerate dehydrogenase E1 component subunit beta: IC807_06145, IC807_08035.
  (S)-2-Methylbutanoyl-CoA <=> [Dihydrolipoyllysine-residue (2-methylpropanoyl)transferase] S-(2-methylbutanoyl)dihydrolipoyllysine. (S)-2-Methylbutanoyl-CoA + Enzyme N6-(dihydrolipoyl)lysine <=> CoA + [Dihydrolipoyllysine-residue (2-methylpropanoyl)transferase] S-(2-methylbutanoyl)dihydrolipoyllysine (R03174, EC 2.3.1.168). Catalysed by 2-oxoisovalerate dehydrogenase E2 component (dihydrolipoyl transacylase): IC807_08030.
  alpha-D-Glucose <=> D-Fructose (R00878, EC 5.3.1.5). Catalysed by xylose isomerase: xylA (IC807_05550).
  D-Fructose <=> D-Fructose 6-phosphate. ATP + D-Fructose <=> ADP + D-Fructose 6-phosphate (R00760, EC 2.7.1.4). Catalysed by fructokinase: IC807_12085.
  D-Fructose 1-phosphate <=> Glycerone phosphate. D-Fructose 1-phosphate <=> Glycerone phosphate + D-Glyceraldehyde (R02568, EC 4.1.2.13). Catalysed by fructose-bisphosphate aldolase, class II: IC807_12965.
  D-Fructose 1-phosphate <=> D-Fructose 1,6-bisphosphate. ATP + D-Fructose 1-phosphate <=> ADP + D-Fructose 1,6-bisphosphate (R13203, EC 2.7.1.56). Catalysed by 1-phosphofructokinase: pfkB (IC807_05380).
  D-Fructose <=> D-Fructose 1-phosphate. Protein N(pi)-phospho-L-histidine + D-Fructose <=> Protein histidine + D-Fructose 1-phosphate (R03232, EC 2.7.1.202). Catalysed by fructose PTS system EIIBC or EIIC component: IC807_05375.
  alpha-D-Glucose <=> beta-D-Glucose (R01602, EC 5.1.3.3). Catalysed by aldose 1-epimerase: IC807_05650, IC807_05695.

The pathway described above: Metabolic pathways - Geobacillus zalihae
KEGG pathway gza01100
